A KEGG organism pathway
Organism: Streptomyces sp. ID38640 (Prokaryotes > Bacteria > Actinomycetota > Streptomyces)
The steps and any description are KEGG's general ones. This genome's genes are matched to them by orthology.
Only part of this genome's gene assignments is listed here.

Reaction sequence 1 (genes listed for only part of it)
1. Xanthine => Urate. Reaction R02103 or R02107.
2. Urate => 5-Hydroxyisourate. Urate + Oxygen + H2O <=> 5-Hydroxyisourate + Hydrogen peroxide (R02106, EC 1.7.3.3). Catalysed by urate oxidase: pucL (G7Z12_07435).
3. 5-Hydroxyisourate => 5-Hydroxy-2-oxo-4-ureido-2,5-dihydro-1H-imidazole-5-carboxylate. 5-Hydroxyisourate + H2O <=> 5-Hydroxy-2-oxo-4-ureido-2,5-dihydro-1H-imidazole-5-carboxylate (R06601, EC 3.5.2.17). Catalysed by 5-hydroxyisourate hydrolase: uraH (G7Z12_07440).
4. 5-Hydroxy-2-oxo-4-ureido-2,5-dihydro-1H-imidazole-5-carboxylate => (S)-Allantoin. 5-Hydroxy-2-oxo-4-ureido-2,5-dihydro-1H-imidazole-5-carboxylate <=> (S)-Allantoin + CO2 (R06604, EC 4.1.1.97). Catalysed by 2-oxo-4-hydroxy-4-carboxy-5-ureidoimidazoline decarboxylase: uraD (G7Z12_07445).
5. (S)-Allantoin <=> Allantoate. (S)-Allantoin + H2O <=> Allantoate (R02425, EC 3.5.2.5). Catalysed by allantoinase: allB (G7Z12_07340).
6. Allantoate <=> Urea. Allantoate + H2O <=> (S)-Ureidoglycolate + Urea (R02422, EC 3.5.3.4). Catalysed by allantoicase: alc (G7Z12_07335), alc (G7Z12_24625).

Reaction sequence 2 (genes listed for only part of it)
1. IMP => N6-(1,2-Dicarboxyethyl)-AMP. GTP + IMP + L-Aspartate <=> GDP + Orthophosphate + N6-(1,2-Dicarboxyethyl)-AMP (R01135, EC 6.3.4.4). Catalysed by adenylosuccinate synthase: G7Z12_19660.
2. N6-(1,2-Dicarboxyethyl)-AMP => AMP. Reaction R01083.
3. AMP <=> ADP. Reaction R00127 or R00333.
4. ADP <=> ATP. ATP + NDP <=> ADP + Nucleoside triphosphate (R00331, EC 2.7.4.6). Catalysed by nucleoside-diphosphate kinase: ndk (G7Z12_24790).

Reaction sequence 3 (genes listed for only part of it)
1. IMP => Xanthosine 5'-phosphate. Reaction R01130.
2. Xanthosine 5'-phosphate => GMP. ATP + Xanthosine 5'-phosphate + Ammonia <=> AMP + Diphosphate + GMP (R01230, EC 6.3.5.2). Catalysed by GMP synthase (glutamine-hydrolysing): guaA (G7Z12_14345). Alternatively: ATP + Xanthosine 5'-phosphate + L-Glutamine + H2O <=> AMP + Diphosphate + GMP + L-Glutamate (R01231, EC 6.3.5.2). Catalysed by GMP synthase (glutamine-hydrolysing): guaA.
3. GMP <=> GDP. ATP + GMP <=> ADP + GDP (R00332, EC 2.7.4.8). Catalysed by guanylate kinase: gmk (G7Z12_30960).
4. GDP <=> GTP. ATP + GDP <=> ADP + GTP (R00330, EC 2.7.4.6). Catalysed by nucleoside-diphosphate kinase: ndk.

Further reactions
* 5-Phosphoribosylamine => 5'-Phosphoribosylglycinamide. ATP + 5-Phosphoribosylamine + Glycine <=> ADP + Orthophosphate + 5'-Phosphoribosylglycinamide (R04144, EC 6.3.4.13). Catalysed by phosphoribosylamine---glycine ligase: purD (G7Z12_19705).
* 5'-Phosphoribosyl-N-formylglycinamide => 2-(Formamido)-N1-(5'-phosphoribosyl)acetamidine. ATP + 5'-Phosphoribosyl-N-formylglycinamide + L-Glutamine + H2O <=> ADP + Orthophosphate + 2-(Formamido)-N1-(5'-phosphoribosyl)acetamidine + L-Glutamate (R04463, EC 6.3.5.3). Catalysed by phosphoribosylformylglycinamidine synthase subunit PurS: purS (G7Z12_19775); phosphoribosylformylglycinamidine synthase subunit PurQ / glutaminase: purQ (G7Z12_19780); phosphoribosylformylglycinamidine synthase subunit PurL: purL (G7Z12_19785).
* 1-(5-Phospho-D-ribosyl)-5-amino-4-imidazolecarboxylate <=> 1-(5'-Phosphoribosyl)-5-amino-4-(N-succinocarboxamide)-imidazole. ATP + 1-(5-Phospho-D-ribosyl)-5-amino-4-imidazolecarboxylate + L-Aspartate <=> ADP + Orthophosphate + 1-(5'-Phosphoribosyl)-5-amino-4-(N-succinocarboxamide)-imidazole (R04591, EC 6.3.2.6). Catalysed by phosphoribosylaminoimidazole-succinocarboxamide synthase: G7Z12_19730.
* 1-(5'-Phosphoribosyl)-5-amino-4-imidazolecarboxamide => 1-(5'-Phosphoribosyl)-5-formamido-4-imidazolecarboxamide. 10-Formyltetrahydrofolate + 1-(5'-Phosphoribosyl)-5-amino-4-imidazolecarboxamide <=> Tetrahydrofolate + 1-(5'-Phosphoribosyl)-5-formamido-4-imidazolecarboxamide (R04560, EC 2.1.2.3). Catalysed by phosphoribosylaminoimidazolecarboxamide formyltransferase / IMP cyclohydrolase: purH (G7Z12_14060).
* 1-(5'-Phosphoribosyl)-5-formamido-4-imidazolecarboxamide <=> IMP. IMP + H2O <=> 1-(5'-Phosphoribosyl)-5-formamido-4-imidazolecarboxamide (R01127, EC 3.5.4.10). Catalysed by phosphoribosylaminoimidazolecarboxamide formyltransferase / IMP cyclohydrolase: purH.
* Hypoxanthine => IMP. IMP + Diphosphate <=> Hypoxanthine + 5-Phospho-alpha-D-ribose 1-diphosphate (R01132, EC 2.4.2.8). Catalysed by hypoxanthine phosphoribosyltransferase: hpt (G7Z12_15940).
* dADP <=> dATP. ATP + dADP <=> ADP + dATP (R01137, EC 2.7.4.6). Catalysed by nucleoside-diphosphate kinase: ndk.
* Inosine => Hypoxanthine. Inosine + H2O <=> Hypoxanthine + D-Ribose (R01770, EC 3.2.2.2). Catalysed by inosine/uridine nucleosidase: G7Z12_03960.
* Xanthine => Xanthosine 5'-phosphate. Xanthosine 5'-phosphate + Diphosphate <=> Xanthine + 5-Phospho-alpha-D-ribose 1-diphosphate (R02142, EC 2.4.2.8). Catalysed by hypoxanthine phosphoribosyltransferase: hpt.
* Urea => HCO3- + Ammonia. Urea + 2 H2O <=> HCO3- + 2 Ammonia (R13420, EC 3.5.1.5). Catalysed by urease subunit gamma/beta: ureA (G7Z12_10575).
* ADP => P1,P4-Bis(5'-adenosyl)tetraphosphate. ADP + ATP <=> Orthophosphate + P1,P4-Bis(5'-adenosyl)tetraphosphate (R00126, EC 2.7.7.53). Catalysed by ATP adenylyltransferase: G7Z12_30695.
* ATP => 3',5'-Cyclic AMP. ATP <=> 3',5'-Cyclic AMP + Diphosphate (R00089, EC 4.6.1.1). Catalysed by adenylate cyclase: G7Z12_13350.
* Guanine => GMP. GMP + Diphosphate <=> Guanine + 5-Phospho-alpha-D-ribose 1-diphosphate (R01229, EC 2.4.2.8). Catalysed by hypoxanthine phosphoribosyltransferase: hpt.
* dGDP <=> dGTP. ATP + dGDP <=> ADP + dGTP (R01857, EC 2.7.4.6). Catalysed by nucleoside-diphosphate kinase: ndk.
* dGTP => dGMP. dGTP + H2O <=> dGMP + Diphosphate (R01855, EC 3.6.1.-). Catalysed by XTP/dITP diphosphohydrolase: rdgB (G7Z12_23610).
* dGMP <=> dGDP. ATP + dGMP <=> ADP + dGDP (R02090, EC 2.7.4.8). Catalysed by guanylate kinase: gmk.
* dZMP => dZDP. dZMP + ATP <=> dZDP + ADP (R12852, EC 2.7.4.8). Catalysed by guanylate kinase: gmk.
* dZDP => dZTP. dZDP + ATP <=> dZTP + ADP (R12853, EC 2.7.4.6). Catalysed by nucleoside-diphosphate kinase: ndk.
* GTP => 3',5'-Cyclic GMP. GTP <=> 3',5'-Cyclic GMP + Diphosphate (R00434, EC 4.6.1.1). Catalysed by adenylate cyclase: G7Z12_13350.
* IDP <=> ITP. ATP + IDP <=> ADP + ITP (R00722, EC 2.7.4.6). Catalysed by nucleoside-diphosphate kinase: ndk.
* ITP => IMP. ITP + H2O <=> IMP + Diphosphate (R00720, EC 3.6.1.66). Catalysed by XTP/dITP diphosphohydrolase: rdgB.
* XTP => Xanthosine 5'-phosphate. XTP + H2O <=> Xanthosine 5'-phosphate + Diphosphate (R02720, EC 3.6.1.66). Catalysed by XTP/dITP diphosphohydrolase: rdgB.
* dIDP <=> dITP. ATP + dIDP <=> ADP + dITP (R03530, EC 2.7.4.6). Catalysed by nucleoside-diphosphate kinase: ndk.
* dITP => 2'-Deoxyinosine 5'-phosphate. dITP + H2O <=> 2'-Deoxyinosine 5'-phosphate + Diphosphate (R03531, EC 3.6.1.66). Catalysed by XTP/dITP diphosphohydrolase: rdgB.
* Sulfate => Adenylyl sulfate. ATP + Sulfate <=> Diphosphate + Adenylyl sulfate (R00529, EC 2.7.7.4). Catalysed by sulfate adenylyltransferase subunit 2: cysD (G7Z12_07910).
* Adenylyl sulfate => 3'-Phosphoadenylyl sulfate. ATP + Adenylyl sulfate <=> ADP + 3'-Phosphoadenylyl sulfate (R00509, EC 2.7.1.25). Catalysed by adenylylsulfate kinase: cysC (G7Z12_07905).
* Adenylyl sulfate => P1,P4-Bis(5'-adenosyl)tetraphosphate. Adenylyl sulfate + ATP <=> Sulfate + P1,P4-Bis(5'-adenosyl)tetraphosphate (R01618, EC 2.7.7.53). Catalysed by ATP adenylyltransferase: G7Z12_30695.

This pathway is Purine metabolism - Streptomyces sp. ID38640.
KEGG pathway stid00230
Class: Metabolism > Nucleotide metabolism

Modules complete in this genome
* De novo purine biosynthesis, PRPP + glutamine => IMP (M00048)
* Adenine ribonucleotide biosynthesis, IMP => ADP,ATP (M00049)
* Purine degradation, xanthine => urea (M00546)
